Glutathione metabolism - Rickettsia amblyommatis GAT-30V
KEGG pathway ram00480
Organism: Rickettsia amblyommatis GAT-30V (Prokaryotes > Bacteria > Alphaproteobacteria > Rickettsia)
Derived from the reference map by orthology, which does not show that the pathway is active here.
Class: Metabolism > Metabolism of other amino acids

Reactions:
- Cys-Gly => Glycine + L-Cysteine. Cys-Gly + H2O <=> L-Cysteine + Glycine (R00899, EC 3.4.11.1). Catalysed by leucyl aminopeptidase: MCE_01560.
- R-S-Cysteinylglycine => S-Substituted L-cysteine + Glycine. R-S-Cysteinylglycine + H2O <=> S-Substituted L-cysteine + Glycine (R04951, EC 3.4.11.1). Catalysed by leucyl aminopeptidase: MCE_01560.
- NADP+ => NADPH. Isocitrate + NADP+ <=> 2-Oxoglutarate + CO2 + NADPH + H+ (R00267, EC 1.1.1.42). Catalysed by isocitrate dehydrogenase: MCE_02460.
